Pathway: Phosphotransferase system (PTS) - Streptococcus pneumoniae ST556 (serotype 19F)
KEGG pathway snd02060
Organism: Streptococcus pneumoniae ST556 (serotype 19F) (Prokaryotes > Bacteria > Bacilli > Streptococcus)
Projected from a reference pathway through KEGG orthologs, so not all of it need apply to this organism.
Class: Environmental Information Processing > Membrane transport

The phosphoenolpyruvate (PEP)-dependent phosphotransferase system (PTS) is a major mechanism used by bacteria for uptake of carbohydrates, particularly hexoses, hexitols, and disaccharides, where the source of energy is from PEP. The PTS consists of two general components, enzyme I (EI) and histidine phosphocarrier protein (HPr), and of membrane-bound sugar specific permeases (enzymes II). Each enzyme II (EII) complex consists of one or two hydrophobic integral membrane domains (domains C and D) and two hydrophilic domains (domains A and B). EII complexes may exist as distinct proteins or as a single multidomain protein. The PTS catalyzes the uptake of carbohydrates and their conversion into their respective phosphoesters during transport. There are four successive phosphoryl transfers in the PTS. Initial autophosphorylation of EI, using PEP as a substrate, is followed by transfer of the phosphoryl group from EI to HPr. EIIA catalyzes the self-phosphoryl transfer from HPr after which the phosphoryl group is transferred to histidine or cysteine residues of EIIB. The sugar is transported through the membrane-bound EIIC and is phosphorylated by the appropriate sugar-specific EIIB.

## Interactions and regulation (reference wiring, genes placed by orthology)
MYY_1056 [ptsI] activates MYY_1055 [ptsH] by phosphorylation.
MYY_1055 [ptsH] activates MYY_1607 [ptsG], MYY_1642 [scrA], MYY_0631 [bglF], MYY_1778 [treB], the complex of MYY_0548 [lacE]/MYY_1048 [lacE] + MYY_0546 [lacF]/MYY_1047 [lacF], the complex of MYY_0332 [celB] group (MYY_0332 [celB], MYY_0393 [celB], MYY_0544 [celB], MYY_1942 [celB]) + celB/MYY_0331 [celA]/MYY_1943 [celA] + celC/MYY_0330 [celC]/MYY_1944 [celC], the complex of MYY_0137 [manZ]/MYY_0361 [manZ]/MYY_2081 [manZ] + MYY_0136 [manY]/MYY_0362 [manY]/MYY_2082 [manY] + MYY_0138 [manXa]/MYY_2084 [manXa]/MYY_0363 [manX], the complex of MYY_0405 [agaV] + MYY_0407 [agaE] + MYY_0406 [agaW] + MYY_0403 [agaF], MYY_0403 [agaF], the complex of MYY_1958 [ulaA]/MYY_2050 [ulaA] + MYY_1956 [ulaC] + MYY_1957 [ulaB]/MYY_2051 [ulaB] and the complex of MYY_0690 [gatB]/MYY_1038 [gatB] + MYY_0691 [gatC] + MYY_0689 [gatA]/MYY_1037 [gatA] by phosphorylation.
MYY_1607 [ptsG] is linked to D-Glucose 6-phosphate (relation type not given).
The complex of MYY_0137 [manZ]/MYY_0361 [manZ]/MYY_2081 [manZ] + MYY_0136 [manY]/MYY_0362 [manY]/MYY_2082 [manY] + MYY_0138 [manXa]/MYY_2084 [manXa]/MYY_0363 [manX] is linked to D-Mannose 6-phosphate (relation type not given).
MYY_0631 [bglF] is linked to Arbutin 6-phosphate/Salicin 6-phosphate (relation type not given).
MYY_1642 [scrA] is linked to Sucrose 6-phosphate (relation type not given).
MYY_0403 [agaF] is linked to D-Galactosamine 6-phosphate (relation type not given).
The complex of MYY_0405 [agaV] + MYY_0407 [agaE] + MYY_0406 [agaW] + MYY_0403 [agaF] is linked to N-Acetyl-D-galactosamine 6-phosphate (relation type not given).
MYY_1778 [treB] is linked to alpha,alpha'-Trehalose 6-phosphate (relation type not given).
The complex of MYY_0548 [lacE]/MYY_1048 [lacE] + MYY_0546 [lacF]/MYY_1047 [lacF] is linked to Lactose 6'-phosphate (relation type not given).
The complex of MYY_0690 [gatB]/MYY_1038 [gatB] + MYY_0691 [gatC] + MYY_0689 [gatA]/MYY_1037 [gatA] is linked to D-Galactose 6-phosphate (relation type not given).
The complex of MYY_1958 [ulaA]/MYY_2050 [ulaA] + MYY_1956 [ulaC] + MYY_1957 [ulaB]/MYY_2051 [ulaB] is linked to L-Ascorbate 6-phosphate (relation type not given).
The complex of MYY_0332 [celB] group + celB/MYY_0331 [celA]/MYY_1943 [celA] + celC/MYY_0330 [celC]/MYY_1944 [celC] is linked to N,N'-Diacetylchitobiose 6'-phosphate/6-Phospho-beta-D-glucosyl-(1,4)-D-glucose (relation type not given).
MYY_1055 [ptsH] activates MYY_1322 [fruA] group (MYY_1322 [fruA], MYY_1547 [fruA], MYY_1548 [fruAb], MYY_1549 [fruB]) by phosphorylation.
D-Glucose is linked to MYY_1607 [ptsG] (relation type not given).
D-Mannose is linked to the complex of MYY_0137 [manZ]/MYY_0361 [manZ]/MYY_2081 [manZ] + MYY_0136 [manY]/MYY_0362 [manY]/MYY_2082 [manY] + MYY_0138 [manXa]/MYY_2084 [manXa]/MYY_0363 [manX] (relation type not given).
MYY_1323 [fruK] is linked to beta-D-Fructose 1,6-bisphosphate (relation type not given).
Sucrose is linked to MYY_1642 [scrA] (relation type not given).
Arbutin/Salicin is linked to MYY_0631 [bglF] (relation type not given).
N-Acetyl-D-galactosamine is linked to the complex of MYY_0405 [agaV] + MYY_0407 [agaE] + MYY_0406 [agaW] + MYY_0403 [agaF] (relation type not given).
D-Galactosamine is linked to MYY_0403 [agaF] (relation type not given).
alpha,alpha-Trehalose is linked to MYY_1778 [treB] (relation type not given).
Lactose is linked to the complex of MYY_0548 [lacE]/MYY_1048 [lacE] + MYY_0546 [lacF]/MYY_1047 [lacF] (relation type not given).
Ascorbate is linked to the complex of MYY_1958 [ulaA]/MYY_2050 [ulaA] + MYY_1956 [ulaC] + MYY_1957 [ulaB]/MYY_2051 [ulaB] (relation type not given).
D-Galactose is linked to the complex of MYY_0690 [gatB]/MYY_1038 [gatB] + MYY_0691 [gatC] + MYY_0689 [gatA]/MYY_1037 [gatA] (relation type not given).
Cellobiose/Chitobiose is linked to the complex of MYY_0332 [celB] group + celB/MYY_0331 [celA]/MYY_1943 [celA] + celC/MYY_0330 [celC]/MYY_1944 [celC] (relation type not given).

## Genes
MYY_1056: phosphoenolpyruvate-protein phosphotransferase [K08483; EC 2.7.3.9]
MYY_1055: phosphocarrier protein HPr [K02784]
MYY_1607: PTS system glucose-specific transporter subunits IICB [K02779; EC 2.7.1.199]
MYY_0792: PTS system glucose/maltose-specific transporter subunit IIBCA [K20108; EC 2.7.1.208]
MYY_1642: PTS sucrose transporter subunit IIABC [K02810; EC 2.7.1.211]
MYY_0631: PTS beta-glucoside transporter subunit IIABC [K02757; EC 2.7.1.-]
MYY_1778: PTS system trehalose-specific transporter subunits IIBCA [K02819; EC 2.7.1.201]
MYY_0546: PTS system lactose-specific transporter subunit IIA [K02786; EC 2.7.1.207]
MYY_1047: PTS system lactose-specific transporter subunit IIA [K02786; EC 2.7.1.207]
MYY_0548: PTS system lactose-specific transporter subunits IICB [K02788; EC 2.7.1.207]
MYY_1048: PTS system lactose-specific transporter subunits IICB [K02788; EC 2.7.1.207]
MYY_0330: PTS cellobiose transporter subunit IIA [K02759; EC 2.7.1.196, 2.7.1.205]
celC (MYY_0391): PTS system cellobiose-specific transporter subunit IIA [K02759; EC 2.7.1.196, 2.7.1.205]
MYY_1944: PTS cellobiose transporter subunit IIA [K02759; EC 2.7.1.196, 2.7.1.205]
MYY_0331: PTS lactose transporter subunit IIB [K02760; EC 2.7.1.196, 2.7.1.205]
celB (MYY_0389): PTS cellobiose transporter subunit IIB [K02760; EC 2.7.1.196, 2.7.1.205]
MYY_1943: PTS lactose transporter subunit IIB [K02760; EC 2.7.1.196, 2.7.1.205]
MYY_0332: PTS cellobiose transporter subunit IIC [K02761]
MYY_0393: PTS cellobiose transporter subunit IIC [K02761]
MYY_0544: PTS cellobiose transporter subunit IIC [K02761]
MYY_1942: PTS cellobiose transporter subunit IIC [K02761]
MYY_0138: PTS fructose transporter subunit IIA [K02793; EC 2.7.1.191]
MYY_2084: PTS mannose transporter subunit IIA [K02793; EC 2.7.1.191]
MYY_0363: PTS system mannost-specific transporter subunits IIAB [K02794; EC 2.7.1.191]
MYY_0136: PTS fructose transporter subunit IIC [K02795]
MYY_0362: PTS mannose transporter subunit IIC [K02795]
MYY_2082: PTS sugar transporter [K02795]
MYY_0137: PTS fructose transporter subunit IID [K02796]
MYY_0361: PTS system mannose family transporter subunit IID [K02796]
MYY_2081: PTS sugar transporter [K02796]
MYY_0403: PTS N-acetylgalactosamine transporter subunit IIA [K02744; EC 2.7.1.-]
MYY_0405: PTS N-acetylgalactosamine transporter subunit IIB [K02745; EC 2.7.1.-]
MYY_0406: PTS system N-acetylgalactosamine-specific transporter subunit IIC [K02746]
MYY_0407: PTS system N-acetylgalactosamine-specific transporter subunit IID [K02747]
MYY_0689: PTS fructose transporter subunit IIA [K20112; EC 2.7.1.204]
MYY_1037: PTS fructose transporter subunit IIA [K20112; EC 2.7.1.204]
MYY_0690: PTS fructose transporter subunit IIB [K20113; EC 2.7.1.204]
MYY_1038: PTS fructose transporter subunit IIB [K20113; EC 2.7.1.204]
MYY_0691: PTS galactitol transporter subunit IIC [K20114]
MYY_1956: PTS system ascorbate-specific transporter subunit IIA [K02821; EC 2.7.1.194]
MYY_1957: PTS system ascorbate-specific transporter subunit IIB [K02822; EC 2.7.1.194]
MYY_2051: PTS lactose transporter subunit IIB [K02822; EC 2.7.1.194]
MYY_1958: PTS system ascorbate-specific transporter subunit IIC [K03475]
MYY_2050: PTS ascorbate transporter subunit IIC [K03475]
MYY_1322: PTS fructose transporter subunit IIC [K02770; EC 2.7.1.202]
MYY_1547: PTS fructose transporter subunit IIC [K02770; EC 2.7.1.202]
MYY_1548: PTS fructose transporter subunit IIB [K02769; EC 2.7.1.202]
MYY_1549: PTS fructose transporter subunit IIA [K02768; EC 2.7.1.202]
MYY_1323: phosphofructokinase [K00882; EC 2.7.1.56]
